# Cardiolipin Biosynthesis CL(12:0/18:0/18:0/21:0) (SMP0265479)

Organism: Mus musculus
Category: Metabolite Pathway / Metabolic

## Summary
Cardiolipin (CL) is an important component of the inner mitochondrial membrane where it constitutes about 20% of the total lipid composition. It is essential for the optimal function of numerous enzymes that are involved in mitochondrial energy metabolism (Wikipedia). Cardiolipin biosynthesis occurs mainly in the mitochondria, but there also exists an alternative synthesis route for CDP-diacylglycerol that takes place in the endoplasmic reticulum. This second route may supplement this pathway. All membrane-localized enzymes are coloured dark green in the image. First, dihydroxyacetone phosphate (or glycerone phosphate) from glycolysis is used by the cytosolic enzyme glycerol-3-phosphate dehydrogenase [NAD(+)] to synthesize sn-glycerol 3-phosphate. Second, the mitochondrial outer membrane enzyme glycerol-3-phosphate acyltransferase esterifies an acyl-group to the sn-1 position of sn-glycerol 3-phosphate to form 1-acyl-sn-glycerol 3-phosphate (lysophosphatidic acid or LPA). Third, the enzyme 1-acyl-sn-glycerol-3-phosphate acyltransferase converts LPA into phosphatidic acid (PA or 1,2-diacyl-sn-glycerol 3-phosphate) by esterifying an acyl-group to the sn-2 position of the glycerol backbone. PA is then transferred to the inner mitochondrial membrane to continue cardiolipin synthesis. Fourth, magnesium-dependent phosphatidate cytidylyltransferase catalyzes the conversion of PA into CDP-diacylglycerol. Fifth, CDP-diacylglycerol--glycerol-3-phosphate 3-phosphatidyltransferase synthesizes phosphatidylglycerophosphate (PGP). Sixth, phosphatidylglycerophosphatase and protein-tyrosine phosphatase dephosphorylates PGP to form phosphatidylglycerol (PG). Last, cardiolipin synthase catalyzes the synthesis of cardiolipin by transferring a phosphatidyl group from a second CDP-diacylglycerol to PG. It requires a divalent metal cation cofactor.

## References
PMID 3027100, PMID 3755721, PMID 3015943, PMID 1721057, PMID 16682971, PMID 16141072